model_spneumoniaeR6 (BioSystemsUM/biomeneco): Folate biosynthesis
Organism: an organism or community that the file does not name
15 reactions and 6 genes.

1. Chorismate+L-Glutamine=>4-Amino-4-deoxychorismate+L-Glutamate (R01716_C3_in), EC 2.6.1.85
   Chorismate + L-Glutamine → 4-Amino-4-deoxychorismate + L-Glutamate  (inlasmic)
   Genes: pabB [spr0582]

2. ATP+Dihydropteroate+L-Glutamate=>ADP+Orthophosphate+Dihydrofolate (R02237_C3_in), EC 6.3.2.12, 6.3.2.17
   ATP + Dihydropteroate + L-Glutamate → Orthophosphate + Dihydrofolate + ADP  (inlasmic)
   Genes: folC [spr0178]

3. Dihydrofolate+NADPH+H+=>Tetrahydrofolate+NADP+ (R00939_C3_in), EC 1.5.1.3
   H+ + Dihydrofolate + NADPH → Tetrahydrofolate + NADP+  (inlasmic)
   Genes: dfr [spr1429]

4. Dihydrofolate+NADH+H+=>Tetrahydrofolate+NAD+ (R00936_C3_in), EC 1.5.1.3
   NADH + H+ + Dihydrofolate → Tetrahydrofolate + NAD+  (inlasmic)
   Genes: dfr [spr1429]

5. 4-Amino-4-deoxychorismate=>4-Aminobenzoate+Pyruvate (R05553_C3_in), EC 4.1.3.38
   4-Amino-4-deoxychorismate → Pyruvate + 4-Aminobenzoate  (inlasmic)
   Genes: pabB [spr0582]

6. 2-Amino-4-hydroxy-6-hydroxymethyl-7,8-dihydropteridine+4-Aminobenzoate=>Dihydropteroate+H2O (R03066_C3_in), EC 2.5.1.15
   2-Amino-4-hydroxy-6-hydroxymethyl-7,8-dihydropteridine + 4-Aminobenzoate → H2O + Dihydropteroate  (inlasmic)
   Genes: sulA [spr0266]

7. 2-Amino-7,8-dihydro-4-hydroxy-6-(diphosphooxymethyl)pteridine+4-Aminobenzoate=>Diphosphate+Dihydropteroate (R03067_C3_in), EC 2.5.1.15
   2-Amino-7,8-dihydro-4-hydroxy-6-(diphosphooxymethyl)pteridine + 4-Aminobenzoate → Dihydropteroate + Diphosphate  (inlasmic)
   Genes: sulA [spr0266]

8. 7,8-Dihydroneopterin3'-triphosphate+H2O<=>2,5-Diamino-6-(5'-triphosphoryl-3',4'-trihydroxy-2'-oxopentyl)-amino-4-oxopyrimidine (R04639_C3_in), EC 3.5.4.16
   H2O + 7,8-Dihydroneopterin 3'-triphosphate ⇌ 2,5-Diamino-6-(5'-triphosphoryl-3',4'-trihydroxy-2'-oxopentyl)-amino-4-oxopyrimidine  (inlasmic)
   Genes: folE [spr0268]

9. GTP+H2O=>Formamidopyrimidinenucleosidetriphosphate (R00428_C3_in), EC 3.5.4.16
   H2O + GTP → Formamidopyrimidine nucleoside triphosphate  (inlasmic)
   Genes: folE [spr0268]

10. Formamidopyrimidinenucleosidetriphosphate+H2O=>2,5-Diaminopyrimidinenucleosidetriphosphate+Formate (R05046_C3_in), EC 3.5.4.16
   H2O + Formamidopyrimidine nucleoside triphosphate → Formate + 2,5-Diaminopyrimidine nucleoside triphosphate  (inlasmic)
   Genes: folE [spr0268]

11. 2,5-Diaminopyrimidinenucleosidetriphosphate=>2,5-Diamino-6-(5'-triphosphoryl-3',4'-trihydroxy-2'-oxopentyl)-amino-4-oxopyrimidine (R05048_C3_in), EC 3.5.4.16
   2,5-Diaminopyrimidine nucleoside triphosphate → 2,5-Diamino-6-(5'-triphosphoryl-3',4'-trihydroxy-2'-oxopentyl)-amino-4-oxopyrimidine  (inlasmic)
   Genes: folE [spr0268]

12. Folate+2NADH+2H+=>Tetrahydrofolate+2NAD+ (R00937_C3_in), EC 1.5.1.3
   2 NADH + Folate + 2 H+ → Tetrahydrofolate + 2 NAD+  (inlasmic)
   Genes: dfr [spr1429]

13. 7,8-Dihydroneopterin3'-triphosphate+3H2O=>2-Amino-4-hydroxy-6-(D-erythro-1,2,3-trihydroxypropyl)-7,8-dihydropteridine+3Orthophosphate (R04620_C3_in), EC 3.1.3.1
   3 H2O + 7,8-Dihydroneopterin 3'-triphosphate → 2-Amino-4-hydroxy-6-(D-erythro-1,2,3-trihydroxypropyl)-7,8-dihydropteridine + 3 Orthophosphate  (inlasmic)

14. 2-Amino-4-hydroxy-6-(D-erythro-1,2,3-trihydroxypropyl)-7,8-dihydropteridine=>Glycolaldehyde+2-Amino-4-hydroxy-6-hydroxymethyl-7,8-dihydropteridine (R03504_C3_in), EC 4.1.2.25
   2-Amino-4-hydroxy-6-(D-erythro-1,2,3-trihydroxypropyl)-7,8-dihydropteridine → 2-Amino-4-hydroxy-6-hydroxymethyl-7,8-dihydropteridine + Glycolaldehyde  (inlasmic)
   Genes: sulD [spr0269]

15. ATP+2-Amino-4-hydroxy-6-hydroxymethyl-7,8-dihydropteridine=>AMP+2-Amino-7,8-dihydro-4-hydroxy-6-(diphosphooxymethyl)pteridine (R03503_C3_in), EC 2.7.6.3
   2-Amino-4-hydroxy-6-hydroxymethyl-7,8-dihydropteridine + ATP → AMP + 2-Amino-7,8-dihydro-4-hydroxy-6-(diphosphooxymethyl)pteridine  (inlasmic)
   Genes: sulD [spr0269]

Genes: sulD, pabB, folE, dfr, sulA, folC